A KEGG organism pathway
Organism: Mesorhizobium sp. J8 (Prokaryotes > Bacteria > Alphaproteobacteria > Mesorhizobium)
The steps and any description are KEGG's general ones. This genome's genes are matched to them by orthology.

Reactions
  (5S,6S)-6-Amino-5-hydroxycyclohexa-1,3-diene-1-carboxylate <=> (1R,6S)-6-Amino-5-oxocyclohex-2-ene-1-carboxylate (R09707, EC 5.3.3.17). Catalysed by trans-2,3-dihydro-3-hydroxyanthranilate isomerase: MJ8_41550.

This pathway is Phenazine biosynthesis - Mesorhizobium sp. J8.
KEGG pathway mesj00405
Class: Metabolism > Biosynthesis of other secondary metabolites
